Lreu (Lactobacillus_reuteri_MM41A_GEM): Transport, Inner Membrane
Organism: Limosilactobacillus reuteri
98 reactions and 39 genes.
The model file names no subsystems; reactions are grouped by the subsystem or pathway that their identifiers have in BiGG, VMH, KEGG or MetaCyc, so a group may be only a fragment of its pathway.

1. cellobiose transport via PEPPyr PTS
   cellobiose [extracellular space] + Phosphoenolpyruvate [cytosol] → 6-Phospho-beta-D-glucosyl-(1,4)-D-glucose [cytosol] + pyruvate [cytosol]
   Genes: MBLCLPDI_01476 and MBLCLPDI_00506

2. 1,2 diacylglycerol transport via flipping (periplasm to cytoplasm, n-C12:0)
   1,2-Diacyl-sn-glycerol (didodecanoyl, n-C12:0) [periplasm] → 1,2-Diacyl-sn-glycerol (didodecanoyl, n-C12:0) [cytosol]

3. 1,2 diacylglycerol transport via flipping (periplasm to cytoplasm, n-C14:0)
   1,2-Diacyl-sn-glycerol (ditetradecanoyl, n-C14:0) [periplasm] → 1,2-Diacyl-sn-glycerol (ditetradecanoyl, n-C14:0) [cytosol]

4. 1,2 diacylglycerol transport via flipping (periplasm to cytoplasm, n-C16:0)
   1,2-Diacyl-sn-glycerol (dihexadecanoyl, n-C16:0) [periplasm] → 1,2-Diacyl-sn-glycerol (dihexadecanoyl, n-C16:0) [cytosol]

5. 1,2 diacylglycerol transport via flipping (periplasm to cytoplasm, n-C18:0)
   1,2-Diacyl-sn-glycerol (dioctadecanoyl, n-C18:0) [periplasm] → 1,2-Diacyl-sn-glycerol (dioctadecanoyl, n-C18:0) [cytosol]

6. 1,2 diacylglycerol transport via flipping (periplasm to cytoplasm, n-C18:1)
   1,2-Diacyl-sn-glycerol (dioctadec-11-enoyl, n-C18:1) [periplasm] → 1,2-Diacyl-sn-glycerol (dioctadec-11-enoyl, n-C18:1) [cytosol]

7. (R)-Propane-1,2-diol facilitated transport (periplasm)
   (R)-Propane-1,2-diol [periplasm] ⇌ (R)-Propane-1,2-diol [cytosol]

8. 1,3-propanediol transporter (facilitated diffusion, periplasm)
   1,3-Propanediol [periplasm] ⇌ Propane 1 3 diol [cytosol]

9. 2-Acyl-sn-glycero-3-phosphoethanolamine (n-C12:0) transporter via facilitated diffusion (periplasm)
   2-Acyl-sn-glycero-3-phosphoethanolamine (n-C12:0) [periplasm] → 2-Acyl-sn-glycero-3-phosphoethanolamine (n-C12:0) [cytosol]

10. 2-Acyl-sn-glycero-3-phosphoethanolamine (n-C14:0) transporter via facilitated diffusion (periplasm)
   2-Acyl-sn-glycero-3-phosphoethanolamine (n-C14:0) [periplasm] → 2-Acyl-sn-glycero-3-phosphoethanolamine (n-C14:0) [cytosol]

11. 2-Acyl-sn-glycero-3-phosphoethanolamine (n-C14:1) transporter via facilitated diffusion (periplasm)
   2-Acyl-sn-glycero-3-phosphoethanolamine (n-C14:1) [periplasm] → 2-Acyl-sn-glycero-3-phosphoethanolamine (n-C14:1) [cytosol]

12. 2-Acyl-sn-glycero-3-phosphoethanolamine (n-C16:0) transporter via facilitated diffusion (periplasm)
   2-Acyl-sn-glycero-3-phosphoethanolamine (n-C16:0) [periplasm] → 2-Acyl-sn-glycero-3-phosphoethanolamine (n-C16:0) [cytosol]

13. 2-Acyl-sn-glycero-3-phosphoethanolamine (n-C16:1) transporter via facilitated diffusion (periplasm)
   2-Acyl-sn-glycero-3-phosphoethanolamine (n-C16:1) [periplasm] → 2-Acyl-sn-glycero-3-phosphoethanolamine (n-C16:1) [cytosol]

14. 2-Acyl-sn-glycero-3-phosphoethanolamine (n-C18:0) transporter via facilitated diffusion (periplasm)
   2-Acyl-sn-glycero-3-phosphoethanolamine (n-C18:0) [periplasm] → 2-Acyl-sn-glycero-3-phosphoethanolamine (n-C18:0) [cytosol]

15. 2-Acyl-sn-glycero-3-phosphoglycerol (n-C12:0) transporter via facilitated diffusion (periplasm)
   2-Acyl-sn-glycero-3-phosphoglycerol (n-C12:0) [periplasm] → 2-Acyl-sn-glycero-3-phosphoglycerol (n-C12:0) [cytosol]

16. 2-Acyl-sn-glycero-3-phosphoglycerol (n-C14:0) transporter via facilitated diffusion (periplasm)
   2-Acyl-sn-glycero-3-phosphoglycerol (n-C14:0) [periplasm] → 2-Acyl-sn-glycero-3-phosphoglycerol (n-C14:0) [cytosol]

17. 2-Acyl-sn-glycero-3-phosphoglycerol (n-C16:0) transporter via facilitated diffusion (periplasm)
   2-Acyl-sn-glycero-3-phosphoglycerol (n-C16:0) [periplasm] → 2-Acyl-sn-glycero-3-phosphoglycerol (n-C16:0) [cytosol]

18. 2-Acyl-sn-glycero-3-phosphoglycerol (n-C16:1) transporter via facilitated diffusion (periplasm)
   2-Acyl-sn-glycero-3-phosphoglycerol (n-C16:1) [periplasm] → 2-Acyl-sn-glycero-3-phosphoglycerol (n-C16:1) [cytosol]

19. 2-Acyl-sn-glycero-3-phosphoglycerol (n-C18:1) transporter via facilitated diffusion (periplasm)
   2-Acyl-sn-glycero-3-phosphoglycerol (n-C18:1) [periplasm] → 2-Acyl-sn-glycero-3-phosphoglycerol (n-C18:1) [cytosol]

20. L-alanine transport via ABC system (periplasm)
   L-Alanine [periplasm] + ATP(4-) [cytosol] + H2O [cytosol] → ADP [cytosol] + L-Alanine [cytosol] + proton [cytosol] + hydrogenphosphate [cytosol]
   Genes: G_MBLCLPDI_01979

21. L-alanine transport in via proton symport (periplasm)
   L-Alanine [periplasm] + H+ [periplasm] → L-Alanine [cytosol] + proton [cytosol]
   Genes: G_MBLCLPDI_01047

22. L-arabinose transport via proton antiport (periplasm)
   L-Arabinose [cytosol] + H+ [periplasm] → L-Arabinose [periplasm] + proton [cytosol]
   Genes: G_MBLCLPDI_01759 or G_MBLCLPDI_01828

23. L-arginine transport via ABC system (periplasm), EC 3.6.3.21
   L-Arginine [periplasm] + ATP(4-) [cytosol] + H2O [cytosol] → ADP [cytosol] + L-Arginine [cytosol] + proton [cytosol] + hydrogenphosphate [cytosol]
   Genes: G_MBLCLPDI_00104 or G_MBLCLPDI_00105 or G_MBLCLPDI_02018

24. Arginine/ornithine antiporter (periplasm)
   L-Arginine [periplasm] + Ornithine [cytosol] ⇌ L-Arginine [cytosol] + Ornithine [periplasm]
   Genes: G_MBLCLPDI_01533 or G_MBLCLPDI_01993

25. Ornithine transport via ABC system (periplasm), EC 3.6.3.21
   ATP(4-) [cytosol] + H2O [cytosol] + Ornithine [periplasm] → ADP [cytosol] + proton [cytosol] + Ornithine [cytosol] + hydrogenphosphate [cytosol]
   Genes: G_MBLCLPDI_00105 or G_MBLCLPDI_02018

26. Putrescine/ornithine antiporter (periplasm)
   Ornithine [cytosol] + Putrescine [periplasm] ⇌ Ornithine [periplasm] + Putrescine [cytosol]

27. L-aspartate transport via ABC system (periplasm), EC 3.6.3.21
   L-Aspartate [periplasm] + ATP(4-) [cytosol] + H2O [cytosol] → ADP [cytosol] + L-Aspartate [cytosol] + proton [cytosol] + hydrogenphosphate [cytosol]
   Genes: G_MBLCLPDI_00105 or G_MBLCLPDI_01668

28. L-aspartate transport in via proton symport (periplasm)
   L-Aspartate [periplasm] + H+ [periplasm] → L-Aspartate [cytosol] + proton [cytosol]
   Genes: G_MBLCLPDI_01927

29. Beta-alanine transport in via proton symport (periplasm)
   Beta-Alanine [periplasm] + H+ [periplasm] → Beta-Alanine [cytosol] + proton [cytosol]
   Genes: G_MBLCLPDI_01047

30. Calcium transport via ABC system (periplasm), EC 3.6.3, 3.6.3.8
   ATP(4-) [cytosol] + Calcium [periplasm] + H2O [cytosol] → ADP [cytosol] + Calcium [cytosol] + proton [cytosol] + hydrogenphosphate [cytosol]
   Genes: G_MBLCLPDI_01805

31. Catechol transport via diffusion   periplasm
   Catechol [periplasm] ⇌ Catechol [cytosol]

32. Cadmium (Cd+2) transport out via proton antiport (periplasm)
   Cadmium [cytosol] + H+ [periplasm] + Potassium [periplasm] → Cadmium [periplasm] + proton [cytosol] + Potassium [cytosol]
   Genes: G_MBLCLPDI_00180 or G_MBLCLPDI_01664

33. L-Cysteinylglycine (Cys-Gly) transport via ABC system (periplasm)
   ATP(4-) [cytosol] + Cys-Gly [periplasm] + H2O [cytosol] → ADP [cytosol] + Cys-Gly [cytosol] + proton [cytosol] + hydrogenphosphate [cytosol]

34. Choline transport via ABC system (periplasm)
   ATP(4-) [cytosol] + Choline [periplasm] + H2O [cytosol] → ADP [cytosol] + Choline [cytosol] + proton [cytosol] + hydrogenphosphate [cytosol]
   Genes: G_MBLCLPDI_00202 or G_MBLCLPDI_00203

35. CO2 transporter via diffusion (periplasm)
   CO2 [periplasm] ⇌ CO2 [cytosol]
   Genes: unknown gene

36. Cobalt transport out via proton antiporter (periplasm)
   Co2+ [cytosol] + H+ [periplasm] + Potassium [periplasm] → Co2+ [periplasm] + proton [cytosol] + Potassium [cytosol]
   Genes: G_MBLCLPDI_00180 or G_MBLCLPDI_01664

37. Copper transport via ABC system (periplasm), EC 3.6.3.4
   ATP(4-) [cytosol] + Cu2+ [periplasm] + H2O [cytosol] → ADP [cytosol] + Cu2+ [cytosol] + proton [cytosol] + hydrogenphosphate [cytosol]
   Genes: G_MBLCLPDI_00381

38. D-alanine transport in via proton symport (periplasm)
   D-Alanine [periplasm] + H+ [periplasm] → D-Alanine [cytosol] + proton [cytosol]
   Genes: G_MBLCLPDI_01047

39. Deoxy D ribose transport via proton symport periplasm
   Deoxyribose [periplasm] + H+ [periplasm] ⇌ Deoxyribose [cytosol] + proton [cytosol]
   Genes: G_MBLCLPDI_00447

40. D-serine transport in via proton symport (periplasm)
   H+ [periplasm] + D-Serine [periplasm] → proton [cytosol] + D-Serine [cytosol]
   Genes: G_MBLCLPDI_01047

41. Iron(II) transport out via antiport (periplasm)
   Fe2+ [cytosol] + H+ [periplasm] + Potassium [periplasm] → Fe2+ [periplasm] + proton [cytosol] + Potassium [cytosol]
   Genes: G_MBLCLPDI_00180 or G_MBLCLPDI_01664

42. D-fructuronate transport via proton symport, reversible (periplasm)
   D-Fructuronate [periplasm] + H+ [periplasm] ⇌ D-Fructuronate [cytosol] + proton [cytosol]
   Genes: G_MBLCLPDI_00703

43. D-galactose transport via ABC system (periplasm), EC 3.6.3.17
   ATP(4-) [cytosol] + D-Galactose [periplasm] + H2O [cytosol] → ADP [cytosol] + D-Galactose [cytosol] + proton [cytosol] + hydrogenphosphate [cytosol]
   Genes: G_MBLCLPDI_01978

44. D-galacturonate transport via proton symport, reversible (periplasm)
   D-Galacturonate [periplasm] + H+ [periplasm] ⇌ D-Galacturonate [cytosol] + proton [cytosol]

45. D-gluconate transport via proton symport, reversible (periplasm)
   D-Gluconate [periplasm] + H+ [periplasm] ⇌ D-Gluconate [cytosol] + proton [cytosol]
   Genes: G_MBLCLPDI_00703

46. L-glutamate transport via ABC system (periplasm), EC 3.6.3.21
   ATP(4-) [cytosol] + L-Glutamate [periplasm] + H2O [cytosol] → ADP [cytosol] + L-Glutamate [cytosol] + proton [cytosol] + hydrogenphosphate [cytosol]
   Genes: G_MBLCLPDI_00105 or G_MBLCLPDI_01668

47. L-glutamate transport via proton symport, reversible (periplasm)
   L-Glutamate [periplasm] + H+ [periplasm] ⇌ L-Glutamate [cytosol] + proton [cytosol]
   Genes: G_MBLCLPDI_01927

48. Glycine transport in via proton symport (periplasm)
   Glycine [periplasm] + H+ [periplasm] → Glycine [cytosol] + proton [cytosol]
   Genes: G_MBLCLPDI_01047

49. Glutathione export via ABC system (cytoplasm to periplasm)
   ATP(4-) [cytosol] + Reduced glutathione [cytosol] + H2O [cytosol] → ADP [cytosol] + Reduced glutathione [periplasm] + proton [cytosol] + hydrogenphosphate [cytosol]
   Genes: G_MBLCLPDI_00557 and G_MBLCLPDI_00558

50. H2O transport via diffusion (periplasm)
   H2O [periplasm] ⇌ H2O [cytosol]
   Genes: unknown gene

51. Hexanoate transport via proton symport, reversible (periplasm)
   H+ [periplasm] + Hexanoate (n-C6:0) [periplasm] ⇌ proton [cytosol] + Hexanoate (n-C6:0) [cytosol]

52. L-histidine transport via ABC system (periplasm), EC 3.6.3.21
   ATP(4-) [cytosol] + H2O [cytosol] + L-Histidine [periplasm] → ADP [cytosol] + proton [cytosol] + L-Histidine [cytosol] + hydrogenphosphate [cytosol]
   Genes: G_MBLCLPDI_00104 or G_MBLCLPDI_00105 or G_MBLCLPDI_01979 or G_MBLCLPDI_02018

53. L-histidine reversible transport via proton symport (periplasm)
   H+ [periplasm] + L-Histidine [periplasm] ⇌ proton [cytosol] + L-Histidine [cytosol]

54. L-isoleucine transport via ABC system (periplasm)
   ATP(4-) [cytosol] + H2O [cytosol] + L-Isoleucine [periplasm] → ADP [cytosol] + proton [cytosol] + L-Isoleucine [cytosol] + hydrogenphosphate [cytosol]
   Genes: G_MBLCLPDI_00105 or G_MBLCLPDI_01397

55. L-isoleucine reversible transport via proton symport (periplasm)
   H+ [periplasm] + L-Isoleucine [periplasm] ⇌ proton [cytosol] + L-Isoleucine [cytosol]

56. L-leucine transport via ABC system (periplasm)
   ATP(4-) [cytosol] + H2O [cytosol] + L-Leucine [periplasm] → ADP [cytosol] + proton [cytosol] + L-Leucine [cytosol] + hydrogenphosphate [cytosol]
   Genes: G_MBLCLPDI_00105 or G_MBLCLPDI_01397 or G_MBLCLPDI_01979

57. L-lysine transport via ABC system (periplasm), EC 3.6.3.21
   ATP(4-) [cytosol] + H2O [cytosol] + L-Lysine [periplasm] → ADP [cytosol] + proton [cytosol] + L-Lysine [cytosol] + hydrogenphosphate [cytosol]
   Genes: G_MBLCLPDI_00104 or G_MBLCLPDI_00105 or G_MBLCLPDI_00566 or G_MBLCLPDI_02018

58. L-lysine transport in via proton symport (periplasm)
   H+ [periplasm] + L-Lysine [periplasm] → proton [cytosol] + L-Lysine [cytosol]
   Genes: G_MBLCLPDI_01657

59. Maltohexaose transport via ABC system (periplasm)
   ATP(4-) [cytosol] + H2O [cytosol] + Maltohexaose [periplasm] → ADP [cytosol] + proton [cytosol] + Maltohexaose [cytosol] + hydrogenphosphate [cytosol]
   Genes: G_MBLCLPDI_01568

60. S-methylmethionine permease (periplasm)
   H+ [periplasm] + S-Methyl-L-methionine [periplasm] → proton [cytosol] + S-Methyl-L-methionine [cytosol]
   Genes: G_MBLCLPDI_01169

61. Methanesulfonate transport via ABC system (periplasm)
   ATP(4-) [cytosol] + H2O [cytosol] + Methanesulfonate [periplasm] → ADP [cytosol] + proton [cytosol] + Methanesulfonate [cytosol] + hydrogenphosphate [cytosol]
   Genes: G_MBLCLPDI_01568 or G_MBLCLPDI_01829 or G_MBLCLPDI_01979

62. Nickel transport out via antiport (periplasm)
   H+ [periplasm] + Potassium [periplasm] + Nickel [cytosol] → proton [cytosol] + Potassium [cytosol] + Nickel [periplasm]
   Genes: G_MBLCLPDI_00180 or G_MBLCLPDI_01664

63. Nitrate transport via ABC system (periplasm), EC 3.6.3.26
   ATP(4-) [cytosol] + H2O [cytosol] + Nitrate [periplasm] → ADP [cytosol] + proton [cytosol] + Nitrate [cytosol] + hydrogenphosphate [cytosol]
   Genes: G_MBLCLPDI_01979

64. Phosphatidate transport via ABC system (n-C12:0, periplasm)
   ATP(4-) [cytosol] + H2O [cytosol] + 1,2-didodecanoyl-sn-glycerol 3-phosphate [cytosol] → ADP [cytosol] + proton [cytosol] + 1,2-didodecanoyl-sn-glycerol 3-phosphate [periplasm] + hydrogenphosphate [cytosol]
   Genes: G_MBLCLPDI_00019 or G_MBLCLPDI_01846

65. Phosphatidate transport via ABC system (n-C14:0, periplasm)
   ATP(4-) [cytosol] + H2O [cytosol] + 1,2-ditetradecanoyl-sn-glycerol 3-phosphate [cytosol] → ADP [cytosol] + proton [cytosol] + 1,2-ditetradecanoyl-sn-glycerol 3-phosphate [periplasm] + hydrogenphosphate [cytosol]
   Genes: G_MBLCLPDI_00019 or G_MBLCLPDI_01846

66. Phosphatidate transport via ABC system (n-C16:0, periplasm)
   ATP(4-) [cytosol] + H2O [cytosol] + 1,2-dihexadecanoyl-sn-glycerol 3-phosphate [cytosol] → ADP [cytosol] + proton [cytosol] + 1,2-dihexadecanoyl-sn-glycerol 3-phosphate [periplasm] + hydrogenphosphate [cytosol]
   Genes: G_MBLCLPDI_00019 or G_MBLCLPDI_01846

67. Phosphatidate transport via ABC system (n-C18:0, periplasm)
   ATP(4-) [cytosol] + H2O [cytosol] + 1,2-dioctadecanoyl-sn-glycerol 3-phosphate [cytosol] → ADP [cytosol] + proton [cytosol] + 1,2-dioctadecanoyl-sn-glycerol 3-phosphate [periplasm] + hydrogenphosphate [cytosol]
   Genes: G_MBLCLPDI_00019 or G_MBLCLPDI_01846

68. Phosphatidate transport via ABC system (n-C18:1, periplasm)
   ATP(4-) [cytosol] + H2O [cytosol] + 1,2-dioctadec-11-enoyl-sn-glycerol 3-phosphate [cytosol] → ADP [cytosol] + proton [cytosol] + 1,2-dioctadec-11-enoyl-sn-glycerol 3-phosphate [periplasm] + hydrogenphosphate [cytosol]
   Genes: G_MBLCLPDI_00019 or G_MBLCLPDI_01846

69. Phosphatidylethanolamine transport via ABC system (n-C12:0, periplasm)
   ATP(4-) [cytosol] + H2O [cytosol] + Phosphatidylethanolamine (didodecanoyl, n-C12:0) [cytosol] → ADP [cytosol] + proton [cytosol] + Phosphatidylethanolamine (didodecanoyl, n-C12:0) [periplasm] + hydrogenphosphate [cytosol]
   Genes: G_MBLCLPDI_00019 or G_MBLCLPDI_01846 or G_MBLCLPDI_01847

70. Phosphatidylethanolamine transport via ABC system (n-C14:0, periplasm)
   ATP(4-) [cytosol] + H2O [cytosol] + Phosphatidylethanolamine (ditetradecanoyl, n-C14:0) [cytosol] → ADP [cytosol] + proton [cytosol] + Phosphatidylethanolamine (ditetradecanoyl, n-C14:0) [periplasm] + hydrogenphosphate [cytosol]
   Genes: G_MBLCLPDI_00019 or G_MBLCLPDI_01846

71. Phosphatidylethanolamine transport via ABC system (n-C14:1, periplasm)
   ATP(4-) [cytosol] + H2O [cytosol] + Phosphatidylethanolamine (ditetradec-7-enoyl, n-C14:1) [cytosol] → ADP [cytosol] + proton [cytosol] + Phosphatidylethanolamine (ditetradec-7-enoyl, n-C14:1) [periplasm] + hydrogenphosphate [cytosol]
   Genes: G_MBLCLPDI_00019 or G_MBLCLPDI_01846

72. Phosphatidylethanolamine transport via ABC system (n-C16:0, periplasm)
   ATP(4-) [cytosol] + H2O [cytosol] + Phosphatidylethanolamine (dihexadecanoyl, n-C16:0) [cytosol] → ADP [cytosol] + proton [cytosol] + Phosphatidylethanolamine (dihexadecanoyl, n-C16:0) [periplasm] + hydrogenphosphate [cytosol]
   Genes: G_MBLCLPDI_00019 or G_MBLCLPDI_01846 or G_MBLCLPDI_01847

73. Phosphatidylethanolamine transport via ABC system (n-C16:1, periplasm)
   ATP(4-) [cytosol] + H2O [cytosol] + Phosphatidylethanolamine (dihexadec-9enoyl, n-C16:1) [cytosol] → ADP [cytosol] + proton [cytosol] + Phosphatidylethanolamine (dihexadec-9enoyl, n-C16:1) [periplasm] + hydrogenphosphate [cytosol]
   Genes: G_MBLCLPDI_00019 or G_MBLCLPDI_01846 or G_MBLCLPDI_01847

74. Phosphatidylethanolamine transport via ABC system (n-C18:0, periplasm)
   ATP(4-) [cytosol] + H2O [cytosol] + Phosphatidylethanolamine (dioctadecanoyl, n-C18:0) [cytosol] → ADP [cytosol] + proton [cytosol] + Phosphatidylethanolamine (dioctadecanoyl, n-C18:0) [periplasm] + hydrogenphosphate [cytosol]
   Genes: G_MBLCLPDI_00019 or G_MBLCLPDI_01846 or G_MBLCLPDI_01847

75. Phosphatidylglycerophosphate transport via ABC system (n-C12:0, periplasm)
   ATP(4-) [cytosol] + H2O [cytosol] + Phosphatidylglycerophosphate (didodecanoyl, n-C12:0) [cytosol] → ADP [cytosol] + proton [cytosol] + Phosphatidylglycerophosphate (didodecanoyl, n-C12:0) [periplasm] + hydrogenphosphate [cytosol]
   Genes: G_MBLCLPDI_00019 or G_MBLCLPDI_01846 or G_MBLCLPDI_01847

76. Phosphatidylglycerophosphate transport via ABC system (n-C14:0, periplasm)
   ATP(4-) [cytosol] + H2O [cytosol] + Phosphatidylglycerophosphate (ditetradecanoyl, n-C14:0) [cytosol] → ADP [cytosol] + proton [cytosol] + Phosphatidylglycerophosphate (ditetradecanoyl, n-C14:0) [periplasm] + hydrogenphosphate [cytosol]
   Genes: G_MBLCLPDI_00019 or G_MBLCLPDI_01846

77. Phosphatidylglycerophosphate transport via ABC system (n-C16:0, periplasm)
   ATP(4-) [cytosol] + H2O [cytosol] + Phosphatidylglycerophosphate (dihexadecanoyl, n-C16:0) [cytosol] → ADP [cytosol] + proton [cytosol] + Phosphatidylglycerophosphate (dihexadecanoyl, n-C16:0) [periplasm] + hydrogenphosphate [cytosol]
   Genes: G_MBLCLPDI_00019 or G_MBLCLPDI_01846 or G_MBLCLPDI_01847

78. Phosphatidylglycerophosphate transport via ABC system (n-C16:1, periplasm)
   ATP(4-) [cytosol] + H2O [cytosol] + Phosphatidylglycerophosphate (dihexadec-9-enoyl, n-C16:1) [cytosol] → ADP [cytosol] + proton [cytosol] + Phosphatidylglycerophosphate (dihexadec-9-enoyl, n-C16:1) [periplasm] + hydrogenphosphate [cytosol]
   Genes: G_MBLCLPDI_00019 or G_MBLCLPDI_01846 or G_MBLCLPDI_01847

79. Phosphatidylglycerophosphate transport via ABC system (n-C18:1, periplasm)
   ATP(4-) [cytosol] + H2O [cytosol] + Phosphatidylglycerophosphate (dioctadec-11-enoyl, n-C18:1) [cytosol] → ADP [cytosol] + proton [cytosol] + Phosphatidylglycerophosphate (dioctadec-11-enoyl, n-C18:1) [periplasm] + hydrogenphosphate [cytosol]
   Genes: G_MBLCLPDI_00019 or G_MBLCLPDI_01846 or G_MBLCLPDI_01847

80. Putrescine transport via ABC system (periplasm), EC 3.6.3.31
   ATP(4-) [cytosol] + H2O [cytosol] + Putrescine [periplasm] → ADP [cytosol] + proton [cytosol] + hydrogenphosphate [cytosol] + Putrescine [cytosol]
   Genes: G_MBLCLPDI_01829 or G_MBLCLPDI_01979

81. Pyruvate transport via sodium symport
   Sodium [periplasm] + Pyruvate [periplasm] → Sodium [cytosol] + pyruvate [cytosol]

82. D-ribose transport via ABC system (periplasm), EC 3.6.3.17
   ATP(4-) [cytosol] + H2O [cytosol] + D-Ribose [periplasm] → ADP [cytosol] + proton [cytosol] + hydrogenphosphate [cytosol] + D-Ribose [cytosol]
   Genes: G_MBLCLPDI_01423 or G_MBLCLPDI_01978

83. L-serine reversible transport via proton symport (periplasm)
   H+ [periplasm] + L-Serine [periplasm] ⇌ proton [cytosol] + L-Serine [cytosol]

84. Spermidine transport via ABC system (periplasm), EC 3.6.3.31
   ATP(4-) [cytosol] + H2O [cytosol] + Spermidine [periplasm] → ADP [cytosol] + proton [cytosol] + hydrogenphosphate [cytosol] + Spermidine [cytosol]
   Genes: G_MBLCLPDI_01979

85. Uridine transport in via proton symport (periplasm)
   H+ [periplasm] + Uridine [periplasm] ⇌ proton [cytosol] + Uridine [cytosol]

86. L-valine transport via ABC system (periplasm)
   ATP(4-) [cytosol] + H2O [cytosol] + L-Valine [periplasm] → ADP [cytosol] + proton [cytosol] + hydrogenphosphate [cytosol] + L-Valine [cytosol]
   Genes: G_MBLCLPDI_00105 or G_MBLCLPDI_01397

87. L-valine reversible transport via proton symport (periplasm)
   H+ [periplasm] + L-Valine [periplasm] ⇌ proton [cytosol] + L-Valine [cytosol]

88. Zinc transport out via antiport (periplasm)
   H+ [periplasm] + Potassium [periplasm] + Zinc [cytosol] → proton [cytosol] + Potassium [cytosol] + Zinc [periplasm]
   Genes: G_MBLCLPDI_00180 or G_MBLCLPDI_01664

89. L-cysteine export via ABC system (cytoplasm to periplasm), EC 3.6.3.21
   ATP(4-) [cytosol] + L-Cysteine [cytosol] + H2O [cytosol] → ADP [cytosol] + L-Cysteine [periplasm] + proton [cytosol] + hydrogenphosphate [cytosol]
   Genes: G_MBLCLPDI_00557 and G_MBLCLPDI_00558

90. L-cysteine uptake via ABC system (periplasm), EC 3.6.3.21
   ATP(4-) [cytosol] + L-Cysteine [periplasm] + H2O [cytosol] → ADP [cytosol] + L-Cysteine [cytosol] + proton [cytosol] + hydrogenphosphate [cytosol]
   Genes: G_MBLCLPDI_00321 and G_MBLCLPDI_00323 and G_MBLCLPDI_00566

91. D-arabinose transport via proton symport (periplasm)
   D Arabinose [periplasm] + H+ [periplasm] → D Arabinose [cytosol] + proton [cytosol]

92. D-arabinose transport via proton antiport (periplasm)
   D Arabinose [cytosol] + H+ [periplasm] → D Arabinose [periplasm] + proton [cytosol]
   Genes: G_MBLCLPDI_01759 or G_MBLCLPDI_01828 or G_MBLCLPDI_02014

93. Lactose transport via proton aniport (periplasm)
   H+ [periplasm] + Lactose [cytosol] → proton [cytosol] + Lactose [periplasm]
   Genes: G_MBLCLPDI_01759 or G_MBLCLPDI_01828

94. Lactose transport via proton symport (periplasm)
   H+ [periplasm] + Lactose [periplasm] ⇌ proton [cytosol] + Lactose [cytosol]

95. Melibiose transport in via symport (periplasm)
   H+ [periplasm] + Melibiose [periplasm] → proton [cytosol] + Melibiose [cytosol]
   Genes: G_MBLCLPDI_01924

96. Melibiose transport in via antiport (periplasm)
   H+ [periplasm] + Melibiose [cytosol] → proton [cytosol] + Melibiose [periplasm]
   Genes: G_MBLCLPDI_01759 or G_MBLCLPDI_01828

97. L-threonine transport via ABC system (periplasm)
   ATP(4-) [cytosol] + H2O [cytosol] + L-Threonine [periplasm] → ADP [cytosol] + proton [cytosol] + hydrogenphosphate [cytosol] + L-Threonine [cytosol]
   Genes: G_MBLCLPDI_01397

98. L-threonine efflux transport via proton antiport (periplasm)
   H+ [periplasm] + L-Threonine [cytosol] → proton [cytosol] + L-Threonine [periplasm]
   Genes: G_MBLCLPDI_01006